One subsystem of AGORA2 Escherichia coli DEC7D, a genome-scale metabolic model of Escherichia coli DEC7D, version 2.01: 21 reactions and 25 genes.

1. Lysine biosynthesis AAA pathway 2/AcetylCoA to Lysine
   N2-Acetyl-L-aminoadipyl-delta-phosphate + NADPH => N2-Acetyl-L-aminoadipate semialdehyde + NADP+ + phosphate  (cytosol)
   Genes: WP_001289162.1 or WP_000799956.1 or BC04_RS05525
   MetaNetX MNXR22677

2. N2-(D-1-carboxylethyl)-L-lysine:NADP+ oxidoreductase (L-lysine-forming)
   H2O + Lysopine + NADP+ <=> H+ + L-lysine + NADPH + Pyruvate  (cytosol)
   Genes: WP_001295331.1 or BC04_RS21420

3. Lysine 2,3-aminomutase (EC 5.4.3.2)
   L-lysine <=> (3S)-3,6-Diaminohexanoate  (cytosol)
   Genes: BC04_RS01520
   MetaNetX MNXR3345

4. lysine decarboxylase, EC 4.1.1.18
   H+ + L-lysine => 1,5-Diaminopentane + CO2  (cytosol)
   Genes: (WP_001295380.1 or WP_000978682.1) or BC04_RS01595 or BC04_RS22575
   MetaNetX MNXR3346

5. Cadaverine aminotranferase
   1,5-Diaminopentane + 2-Oxoglutarate => L-glutamate + H2O + H+ + Piperideine  (cytosol)

6. 5-aminopentanoate:2-oxoglutarate aminotransferase, EC 2.6.1.48
   5-Aminopentanoate + 2-Oxoglutarate <=> L-glutamate + 5-Oxopentanoate  (cytosol)
   MetaNetX MNXR30727

7. succinyldiaminopimelate transaminase, EC 2.6.1.17
   2-Oxoglutarate + N-Succinyl-LL-2,6-diaminoheptanedioate <=> L-glutamate + N-Succinyl-2-L-amino-6-oxoheptanedioate  (cytosol)
   Genes: 868168.3.4016_8.peg
   MetaNetX MNXR32377

8. glutarate-semialdehyde:NAD+ oxidoreductase, EC 1.2.1.20
   H2O + NAD+ + 5-Oxopentanoate <=> Glutarate + 2 H+ + NADH  (cytosol)
   MetaNetX MNXR4009

9. glutaryl-CoA synthetase, EC 6.2.1.6
   ATP + CoA + Glutarate => ADP + glutaryl-CoA(5-) + phosphate  (cytosol)

10. Piperideine dehydrogenase, EC 1.5.1
   2 H2O + NAD+ + Piperideine => 5-Aminopentanoate + H+ + NADH  (cytosol)

11. Lysine racemase
   L-lysine <=> D-lysine  (cytosol)
   Genes: BC04_RS03135 or BC04_RS11635

12. D-2,6-Diaminohexanoic acid 5,6-aminomutase
   D-lysine <=> 2,5-Diaminohexanoate  (cytosol)
   Genes: WP_000045304.1

13. 4-hydroxy-tetrahydrodipicolinate synthase
   L-Aspartate 4-semialdehyde + Pyruvate <=> 4-hydroxy-tetrahydrodipicolinate + H2O + H+  (cytosol)
   Genes: 868168.3.2890.peg or 868168.3.4979.peg

14. 4-hydroxy-tetrahydrodipicolinate reductase
   4-hydroxy-tetrahydrodipicolinate + H+ + NADH <=> H2O + NAD+ + 2,3,4,5-Tetrahydrodipicolinate  (cytosol)
   Genes: 868168.3.205.peg

15. tetrahydrodipicolinate succinylase, EC 2.3.1.117
   H2O + Succinyl-CoA + 2,3,4,5-Tetrahydrodipicolinate => CoA + N-Succinyl-2-L-amino-6-oxoheptanedioate  (cytosol)
   Genes: 868168.3.344.peg
   MetaNetX MNXR5036

16. N-acetyl-L,L-diaminopimelate deacetylase, EC 3.5.1.47
   H2O + N6-Acetyl-LL-2,6-diaminoheptanedioate <=> LL-2,6-Diaminoheptanedioate + Acetate  (cytosol)
   Genes: 868168.3.4580_17.peg
   MetaNetX MNXR6536

17. diaminopimelate epimerase, EC 5.1.1.7
   LL-2,6-Diaminoheptanedioate <=> meso-2,6-Diaminoheptanedioate  (cytosol)
   Genes: BC04_RS03305 or WP_001160654.1
   MetaNetX MNXR1432

18. diaminopimelate decarboxylase, EC 4.1.1.20
   meso-2,6-Diaminoheptanedioate + H+ => CO2 + L-lysine  (cytosol)
   Genes: 868168.3.2571_21.peg or 868168.3.4594_22.peg
   MetaNetX MNXR1430

19. HMR 6975, EC 2.1.1.43
   S-Adenosyl-L-methionine + Peptidyl-L-lysine => Protein N6-Methyl-L-Lysine + S-Adenosyl-L-homocysteine  (cytosol)
   Genes: BC04_RS12145
   Rhea 51739; KEGG R03875

20. S-Adenosyl-L-Methionine:Cytochrome-C-L-Lysine N6-Methyltransferase, EC 2.1.1.43
   Protein N6-Methyl-L-Lysine + S-Adenosyl-L-methionine => Protein N6,N6-dimethyl-L-lysine + S-Adenosyl-L-homocysteine  (cytosol)
   Genes: BC04_RS12145
   Rhea 54199; KEGG R04866

21. succinyl-diaminopimelate desuccinylase, EC 3.5.1.18
   H2O + N-Succinyl-LL-2,6-diaminoheptanedioate => LL-2,6-Diaminoheptanedioate + Succinate  (cytosol)
   Genes: 868168.3.2881.peg
   MetaNetX MNXR4792

Subsystem: Lysine metabolism